One subsystem of AGORA2 Streptococcus pyogenes SSI 1, a genome-scale metabolic model of Streptococcus pyogenes SSI 1, version 2.01: 5 reactions and 4 genes.

1. Histidase, EC 4.3.1.3
   L-histidine => Ammonium + Urocanate  (cytosol)
   Genes: SPS_RS09190
   MetaNetX MNXR83116

2. Urocanase, EC 4.2.1.49
   H2O + Urocanate => 4-Imidazolone-5-propanoate  (cytosol)
   Genes: SPS_RS09160
   KEGG R02914; MetaNetX MNXR105150

3. Imidazolonepropionase, EC 3.5.2.7
   4-Imidazolone-5-propanoate + H2O => N-Formimidoyl-L-glutamate + H+  (cytosol)
   Genes: SPS_RS09155
   Rhea 23663; KEGG R02288; MetaNetX MNXR100896

4. formimidoylglutamase, EC 3.5.3.8
   N-Formimidoyl-L-glutamate + H2O + H+ => Formamide + L-glutamate  (cytosol)
   Genes: SPS_RS09195
   MetaNetX MNXR33152

5. Glutamate Formimidoyltransferase, EC 2.1.2.5, 4.3.1.4
   N-Formimidoyl-L-glutamate + H+ + 5,6,7,8-Tetrahydrofolate => 5-Formiminotetrahydrofolate + L-glutamate  (cytosol)
   Rhea 15100; KEGG R02287; MetaNetX MNXR100281

Genes: SPS_RS09195, SPS_RS09190, SPS_RS09155, SPS_RS09160

Subsystem: Histidine metabolism